UDP-N-acetylmuramoyl-pentapeptide biosynthesis III (meso-diaminopimelate containing) in an organism or community that the file does not name
Subsystem of GCA_042849935.1 (dienerlab/2026_strain_course), a genome-scale metabolic model of an organism or community that the file does not name. It holds 8 reactions and 7 genes.

1. Phosphoenolpyruvate:UDP-N-acetyl-D-glucosamine 1-carboxyvinyl-transferase (rxn00461_c0), EC 2.5.1.7
   Phosphoenolpyruvate + UDP-N-acetylglucosamine -> Phosphate + UDP-N-acetylglucosamine enolpyruvate  (cytosol)
   Genes: BAABZL010000001_1_3436 or BAABZL010000001_1_5843

2. UDP-N-acetylmuramate:NADP+ oxidoreductase (rxn02284_c0), EC 1.3.1.98
   H+ + NADH + UDP-N-acetylglucosamine enolpyruvate -> NAD + UDP-MurNAc  (cytosol)
   Genes: BAABZL010000001_1_2507

3. UDP-N-acetylmuramate:L-alanine ligase (ADP-forming) (rxn02286_c0), EC 6.3.2.8
   ATP + L-Alanine + UDP-MurNAc -> Phosphate + H+ + ADP + UDP-N-acetylmuramoyl-L-alanine  (cytosol)
   Genes: BAABZL010000001_1_987

4. UDP-N-acetylmuramate:NADP+ oxidoreductase (rxn02285_c0), EC 1.3.1.98
   H+ + NADPH + UDP-N-acetylglucosamine enolpyruvate -> NADP + UDP-MurNAc  (cytosol)
   Genes: BAABZL010000001_1_2507

5. D-AlanineD-Alanine ligase (ADP-forming) (rxn00851_c0), EC 6.3.2.4
   ATP + 2 D-Alanine -> Phosphate + H+ + ADP + Ala-Ala  (cytosol)
   Genes: BAABZL010000001_1_849

6. UDP-N-acetylmuramoyl-L-alanyl-D-glutamyl-L-lysine:alanyl-D-alanine ligase (ADP-forming) (rxn03140_c0), EC 6.3.2.10
   ATP + Ala-Ala + UDP-N-acetylmuramoyl-L-alanyl-D-glutamyl-L-lysine -> Phosphate + H+ + ADP + UDP-N-acetylmuramoyl-L-alanyl-D-glutamyl-L-lysyl-D-alanyl-D-alanine  (cytosol)
   Genes: BAABZL010000001_1_2627

7. UDP-N-acetylmuramoyl-L-alanyl-D-glutamyl-meso-2,6-diaminoheptanedioate:D-alanyl-D-alanine ligase(ADP-forming) (rxn03164_c0), EC 6.3.2.10
   ATP + Ala-Ala + UDP-N-acetylmuramoyl-L-alanyl-D-gamma-glutamyl-meso-2-6-diaminopimelate -> Phosphate + H+ + ADP + UDP-N-acetylmuramoyl-L-alanyl-D-glutamyl-6-carboxy-L-lysyl-D-alanyl- D-alanine  (cytosol)
   Genes: BAABZL010000001_1_2627

8. UDP-N-acetylmuramoyl-L-alanyl-D-glutamate:(L)-meso-2,6-diaminoheptanedioate gamma-ligase (ADP-forming) (rxn02011_c0), EC 6.3.2.13
   ATP + meso-2,6-Diaminopimelate + UDP-N-acetylmuramoyl-L-alanyl-D-glutamate -> Phosphate + H+ + ADP + UDP-N-acetylmuramoyl-L-alanyl-D-gamma-glutamyl-meso-2-6-diaminopimelate  (cytosol)
   Genes: BAABZL010000001_1_2626

Genes: BAABZL010000001_1_3436, BAABZL010000001_1_5843, BAABZL010000001_1_849, BAABZL010000001_1_2626, BAABZL010000001_1_2507, BAABZL010000001_1_987, BAABZL010000001_1_2627